Exchange and demand reactions in Yarrowia lipolytica
Subsystem of v4.1.2 (Halion1/dFBA-Y.lipo), a genome-scale metabolic model of Yarrowia lipolytica. It holds 160 reactions.

Boundary reactions, extracellular, leaves the system: (1-3)-beta-D-glucan; (R)-carnitine; (R)-lactate; (R)-mevalonate; (R)-pantothenate; (S)-3-methyl-2-oxopentanoate; (S)-lactate; (S)-malate; 1-(sn-glycero-3-phospho)-1D-myo-inositol; 1-acylglycerophosphocholine; 2'-deoxyuridine; 2-isopropylmalate; 2-methylbutanal; 2-methylbutanol; 2-oxoglutarate; 2-phenylethanol; 3-methylbutanal; 4-aminobenzoate; 5-aminolevulinate; 5-formyltetrahydrofolic acid; 7,8-diaminononanoate; 8-amino-7-oxononanoate; 9H-xanthine; acetaldehyde; acetate; adenine; adenosine 3',5'-bismonophosphate; adenosine; allantoate; allantoin; trehalose; alpha-D-glucosamine 6-phosphate; bicarbonate; biotin; carbon dioxide; choline; citrate; cytidine; cytosine; D-arabinose; D-fructose; D-galactose; D-glucitol; D-mannose; D-ribose; D-xylose; decanoate; deoxycytidine; dTTP; episterol; ergosterol; ethanol; ethanolamine; ethyl acetate; fecosterol; FMN; folate; formate; gamma-aminobutyrate; glutathione disulfide; glutathione; glycerol; L-glycine; glycolaldehyde; glyoxylate; guanine; guanosine; hexadecanal; hypoxanthine; indol-3-ylacetaldehyde; inosine; isoamyl acetate; isoamylol; isobutanol; isobutyl acetate; isobutyraldehyde; L-alanine; L-arabinitol; L-arabinose; L-arginine; L-asparagine; L-aspartate; L-cysteine; L-glucitol; L-glutamate; L-glutamine; L-histidine; L-homoserine; L-isoleucine; L-leucine; L-lysine; L-methionine; L-phenylalanine; L-proline; L-serine; L-sorbose; L-threonine; L-tryptophan; L-tyrosine; L-valine; lanosterol; laurate; maltose; myo-inositol; nicotinate; NMN; octanoate; ornithine; oxaloacetate; palmitate; palmitoleate; phenylacetaldehyde; putrescine; pyridoxine; pyruvate; riboflavin; S-adenosyl-L-methionine; S-methyl-L-methionine; sn-glycero-3-phosphocholine; spermidine; spermine; stearate; succinate; sucrose; sulphite; taurine; TDP; thiamine; TMP; thymidine; tryptophol; uracil; urea; uridine; xanthosine; xylitol; zymosterol; 14-demethyllanosterol; ergosta-5,7,22,24(28)-tetraen-3beta-ol; butyrate; hexanoate; oleate; myristate; raffinose; melibiose; isocitrate; erythritol; D-mannitol; Propionate.

Boundary reactions, extracellular, both ways: ammonium; H+; iron; oxygen; phosphate; potassium; sodium; sulphate; H2O.

Boundary reactions, extracellular, enters the system: D-glucose.

Boundary reactions, cytoplasm, leaves the system: biomass.